One subsystem of 1262703.0 (lanl/friendlyNets), a genome-scale metabolic model of Anaerotruncus sp. CAG:390: 47 reactions and 18 genes.
The model file names no subsystems; reactions are grouped by the subsystem or pathway that their identifiers have in BiGG, VMH, KEGG or MetaCyc, so a group may be only a fragment of its pathway.

reaction | equation | compartment | EC | gene rule | PMID
ATP:CMP phosphotransferase | ATP + CMP + H+ <=> ADP + CDP | cytosol | 2.7.4.14, 2.7.4.25 | CDE06109.1 or CDE05771.1 | -
ATP:CDP phosphotransferase | ATP + CDP => ADP + CTP | cytosol | 2.7.4.6 | - | -
2'-Deoxyuridine 5'-triphosphate:oxydized-thioredoxin 2'-oxidoreductase | trdrd + CTP => trdox + H2O + dCTP | cytosol | 1.17.4.2 | CDE05824.1 | -
dCTP:cytidine 5'-phosphotransferase | dCTP + Cytidine <=> CMP + H+ + dCDP | cytosol | 2.7.1.48 | CDE03797.1 or CDE06616.1 | -
ATP:dCMP phosphotransferase | dCMP + ATP + H+ <=> dCDP + ADP | cytosol | 2.7.4.14, 2.7.4.25 | CDE06109.1 or CDE05771.1 | -
dCTP:uridine 5'-phosphotransferase | Uridine + dCTP <=> H+ + UMP + dCDP | cytosol | 2.7.1.48 | CDE03797.1 or CDE06616.1 | -
dATP:uridine 5'-phosphotransferase | dATP + Uridine <=> UMP + dADP + H+ | cytosol | 2.7.1.48 | CDE03797.1 or CDE06616.1 | -
Uridine 5'-monophosphate phosphohydrolase | H2O + UMP => Phosphate + Uridine | cytosol | 3.1.3.5 | CDE06623.1 | -
dTTP:uridine 5'-phosphotransferase | Uridine + TTP => H+ + UMP + dTDP | cytosol | 2.7.1.48 | CDE03797.1 or CDE06616.1 | -
dGTP:uridine 5'-phosphotransferase | dGTP + Uridine <=> H+ + UMP + dGDP | cytosol | 2.7.1.48 | CDE03797.1 or CDE06616.1 | -
ATP:UMP phosphotransferase | ATP + H+ + UMP <=> ADP + UDP | cytosol | 2.7.4.14, 2.7.4.22, 2.7.4.4 | CDE05884.1 | -
dUTP:uridine 5'-phosphotransferase | Uridine + dUTP <=> H+ + UMP + dUDP | cytosol | 2.7.1.48 | CDE03797.1 or CDE06616.1 | -
ITP:uridine 5'-phosphotransferase | ITP + Uridine <=> H+ + IDP + UMP | cytosol | 2.7.1.48 | CDE06616.1 | -
ITP:cytidine 5'-phosphotransferase | ITP + Cytidine <=> IDP + CMP + H+ | cytosol | 2.7.1.48 | CDE06616.1 | -
dUTP:cytidine 5'-phosphotransferase | dUTP + Cytidine <=> dUDP + CMP + H+ | cytosol | 2.7.1.48 | CDE03797.1 or CDE06616.1 | -
ATP:dUMP phosphotransferase | ATP + H+ + dUMP <=> ADP + dUDP | cytosol | 2.7.4.4, 2.7.4.9 | CDE03604.1 | -
dGTP:cytidine 5'-phosphotransferase | dGTP + Cytidine <=> CMP + H+ + dGDP | cytosol | 2.7.1.48 | CDE03797.1 or CDE06616.1 | -
ATP:dTMP phosphotransferase | ATP + H+ + dTMP <=> ADP + dTDP | cytosol | 2.7.4.12, 2.7.4.13, 2.7.4.9 | CDE03604.1 | -
ATP:dTDP phosphotransferase | ATP + dTDP => ADP + TTP | cytosol | 2.7.4.6 | - | -
dTTP:cytidine 5'-phosphotransferase | TTP + Cytidine => CMP + H+ + dTDP | cytosol | 2.7.1.48 | CDE03797.1 or CDE06616.1 | -
UTP:uridine 5'-phosphotransferase | UTP + Uridine => UDP + H+ + UMP | cytosol | 2.7.1.48 | CDE03797.1 or CDE06616.1 | -
Uridine:phosphate alpha-D-ribosyltransferase | Phosphate + Uridine <=> Uracil + Ribose 1-phosphate | cytosol | 2.4.2.2, 2.4.2.3 | CDE03193.1 or CDE06563.1 | -
deoxyuridine:orthophosphate 2-deoxy-D-ribosyltransferase | Phosphate + Deoxyuridine <=> Uracil + deoxyribose-1-phosphate | cytosol | 2.4.2.1, 2.4.2.23, 2.4.2.3 | CDE05716.1 | -
GTP:uridine 5'-phosphotransferase | GTP + Uridine => GDP + H+ + UMP | cytosol | 2.7.1.48 | CDE06616.1 | -
ATP:uridine 5'-phosphotransferase | ATP + Uridine => ADP + H+ + UMP | cytosol | 2.7.1.48 | CDE06616.1 | -
dATP:cytidine 5'-phosphotransferase | dATP + Cytidine <=> CMP + H+ + dADP | cytosol | 2.7.1.48 | CDE03797.1 or CDE06616.1 | -
NADPH:oxidized-thioredoxin oxidoreductase | NADPH + H+ + trdox <=> NADP + trdrd | cytosol | 1.6.4.5, 1.8.1.9 | CDE05830.1 | -
2'-Deoxyuridine 5'-triphosphate:oxydized-thioredoxin 2'-oxidoreductase | UTP + trdrd => H2O + dUTP + trdox | cytosol | 1.17.4.2 | CDE05824.1 | -
dUTP nucleotidohydrolase | H2O + dUTP => PPi + 2 H+ + dUMP | cytosol | 3.6.1.19, 3.6.1.23 | CDE03009.1 | -
2'-Deoxyuridine 5'-monophosphate phosphohydrolase | H2O + dUMP => Phosphate + Deoxyuridine | cytosol | 3.1.3.5 | CDE06623.1 or CDE06623.1 | -
ATP:deoxyuridine 5'-phosphotransferase | Deoxyuridine + ATP => ADP + H+ + dUMP | cytosol | 2.7.1.21 | CDE05715.1 | -
5,10-methylenetetrahydrofolate,NADPH:dUMP C-methyltransferase | 5-10-Methylenetetrahydrofolate + dUMP + FADH2 => FAD + H+ + Tetrahydrofolate + dTMP | cytosol | 2.1.1.148 | - | -
Thymidylate 5'-phosphohydrolase | dTMP + H2O => Thymidine + Phosphate | cytosol | 3.1.3.35, 3.1.3.5 | CDE06623.1 | -
ATP:thymidine 5'-phosphotransferase | ATP + Thymidine => ADP + H+ + dTMP | cytosol | 2.7.1.21 | CDE05715.1 | -
CTP diphosphohydrolase (diphosphate-forming) | H2O + CTP => PPi + CMP + 2 H+ | cytosol | 3.6.1.-, 3.6.1.65, 3.6.1.8 | CDE05834.1 | -
2'-Deoxycytidine 5'-monophosphate phosphohydrolase | H2O + dCMP => Deoxycytidine + Phosphate | cytosol | 3.1.3.-, 3.1.3.5 | CDE06623.1 | -
Deoxycytidine aminohydrolase | H2O + H+ + Deoxycytidine => NH3 + Deoxyuridine | cytosol | 3.5.4.14, 3.5.4.5 | CDE06499.1 | -
dCMP aminohydrolase | H2O + H+ + dCMP => dUMP + NH3 | cytosol | 3.5.4.12 | CDE03809.1 | -
Cytidine-5'-monophosphate phosphohydrolase | H2O + CMP => Phosphate + Cytidine | cytosol | 3.1.3.5, 3.1.3.91 | CDE06623.1 | -
GTP:cytidine 5'-phosphotransferase | GTP + Cytidine => GDP + CMP + H+ | cytosol | 2.7.1.-, 2.7.1.48 | CDE06616.1 | -
ATP:cytidine 5'-phosphotransferase | ATP + Cytidine => ADP + CMP + H+ | cytosol | 2.7.1.-, 2.7.1.213, 2.7.1.48 | CDE06616.1 | -
UTP:cytidine 5'-phosphotransferase | UTP + Cytidine => UDP + CMP + H+ | cytosol | 2.7.1.48 | CDE06616.1 | -
Cytidine aminohydrolase | H2O + H+ + Cytidine => NH3 + Uridine | cytosol | 3.5.4.5 | CDE06499.1 | -
ATP:UDP phosphotransferase | ATP + UDP => ADP + UTP | cytosol | 2.7.4.6 | - | -
Uridine triphosphate pyrophosphohydrolase | H2O + UTP => PPi + 2 H+ + UMP | cytosol | 3.6.1.19, 3.6.1.8 | CDE05834.1 | -
UTP:L-glutamine amido-ligase (ADP-forming) | H2O + ATP + L-Glutamine + UTP => ADP + Phosphate + L-Glutamate + CTP + 2 H+ | cytosol | 6.3.4.2 | CDE04111.1 | -
UTP:ammonia ligase(ADP-forming) | ATP + NH3 + UTP => ADP + Phosphate + CTP + 2 H+ | cytosol | 6.3.4.2 | CDE04111.1 | -

Genes: CDE06109.1, CDE05771.1, CDE03797.1, CDE06616.1, CDE06623.1, CDE05824.1, CDE03809.1, CDE05834.1, CDE05715.1, CDE04111.1, CDE03193.1, CDE06563.1, CDE03604.1, CDE06499.1, CDE05884.1, CDE05716.1, CDE03009.1, CDE05830.1

Subsystem: Pyrimidine metabolism